1262914.0 (lanl/friendlyNets): Thiamine metabolism
Organism: Phascolarctobacterium sp. CAG:207
8 reactions and 6 genes.
The model file names no subsystems; reactions are grouped by the subsystem or pathway that their identifiers have in BiGG, VMH, KEGG or MetaCyc, so a group may be only a fragment of its pathway.

- Toxopyrimidine + ATP -> 4-Amino-5-phosphomethyl-2-methylpyrimidine + ADP + H+ in the cytosol. ATP:4-amino-5-hydroxymethyl-2-methylpyrimidine 5-phosphotransferase (EC 2.7.1.49), encoded by CDB46364.1.
- ATP + H+ + 4-Amino-5-phosphomethyl-2-methylpyrimidine -> ADP + 4-Amino-2-methyl-5-diphosphomethylpyrimidine in the cytosol. ATP:4-amino-2-methyl-5-phosphomethylpyrimidine phosphotransferase (EC 2.7.4.7), encoded by CDB46364.1.
- 4-Methyl-5--2-phosphoethyl-thiazole + 4-Amino-2-methyl-5-diphosphomethylpyrimidine -> Thiamine phosphate + PPi in the cytosol. 2-methyl-4-amino-5-hydroxymethylpyrimidine-diphosphate:4-methyl-5-(2-phosphoethyl)-thiazole 2-methyl-4-aminopyridine-5-methenyltransferase (EC 2.5.1.3), encoded by CDB45722.1 or CDB46366.1.
- 2-(2-Carboxy-4-methylthiazol-5-yl)ethyl phosphate + 2 H+ + 4-Amino-2-methyl-5-diphosphomethylpyrimidine -> CO2 + PPi + Thiamine phosphate in the cytosol. thiamine-phosphate diphosphorylase (EC 2.5.1.3), encoded by CDB45722.1 or CDB46366.1.
- S-Adenosyl-L-methionine + AIR <-> CO + 5'-Deoxyadenosine + Formate + L-Methionine + H+ + 4-Amino-5-phosphomethyl-2-methylpyrimidine in the cytosol. thiC (gene name) (EC 4.1.99.17), encoded by CDB46157.1.
- Pyruvate + H+ + Glyceraldehyde3-phosphate -> CO2 + 1-deoxy-D-xylulose5-phosphate in the cytosol. 1-Deoxy-D-xylulose-5-phosphate pyruvate-lyase (carboxylating) (EC 2.2.1.7), encoded by CDB46355.1.
- 4-Methyl-5--2-hydroxyethyl-thiazole + ATP -> ADP + H+ + 4-Methyl-5--2-phosphoethyl-thiazole in the cytosol. ATP:4-methyl-5-(2-hydroxyethyl)-thiazole 2-phosphotransferase (EC 2.7.1.50), encoded by CDB46365.1.
- Thiamin + ATP -> AMP + TPP + H+ in the cytosol. ATP:thiamine diphosphotransferase (EC 2.7.6.2), no gene assigned.

Genes: CDB45722.1, CDB46366.1, CDB46364.1, CDB46355.1, CDB46365.1, CDB46157.1